One subsystem of The Consensus Genome-Scale Metabolic Model of Yeast (hongzhonglu/digital_cell_course), a genome-scale metabolic model of Saccharomyces cerevisiae S288C: 7 reactions and 19 genes.

1. 1,3-beta-glucan synthase, EC 2.4.1.34
   UDP-D-glucose [cytoplasm] → (1->3)-beta-D-glucan [cell envelope] + H+ [cytoplasm] + UDP [cytoplasm]
   Genes: (RHO1 and FKS1) or (RHO1 and GSC2) or (RHO1 and FKS3)
   Evidence: PMID 7649185
   Note: MetaNetX ID curated (PR #220)

2. 1,6-beta-glucan synthase
   UDP-D-glucose [cytoplasm] → (1->6)-beta-D-glucan [cell envelope] + H+ [cytoplasm] + UDP [cytoplasm]
   Genes: SKN1 or KRE6
   Evidence: PMID 8321211

3. alpha,alpha-trehalose-phosphate synthase (UDP-forming), EC 2.4.1.15, 3.1.3.12
   D-glucose 6-phosphate + UDP-D-glucose → alpha,alpha-trehalose 6-phosphate + H+ + UDP  (cytoplasm)
   Genes: (TPS1 and TPS2 and TSL1) or (TPS1 and TPS2 and TPS3)
   Evidence: PMID 21623372
   Note: MetaNetX ID curated (PR #220)

4. trehalose-phosphatase, EC 2.4.1.15, 3.1.3.12
   alpha,alpha-trehalose 6-phosphate + H2O → phosphate + trehalose  (cytoplasm)
   Genes: (TPS1 and TPS2 and TSL1) or (TPS1 and TPS2 and TPS3)
   Evidence: PMID 21623372

5. exo-1,3-beta-glucan glucohydrase, EC 3.2.1.58, 3.2.1.6
   (1->3)-beta-D-glucan + H2O → D-glucose  (extracellular)
   Genes: EXG2 or BGL2 or EXG1 or DSE4 or SPR1
   Evidence: PMID 8458852

6. glycogen (starch) synthase, EC 2.4.1.11, 2.4.1.186
   UDP-D-glucose → glycogen + H+ + UDP  (cytoplasm)
   Genes: (GSY1 and GLG2) or (GSY1 and GLG1) or (GLG2 and GSY2) or (GLG1 and GSY2)
   Evidence: PMID 8900126
   Note: MetaNetX ID curated (PR #220) | model.S(610,399) curated (PR #222)

7. alpha-glucosidase, EC 3.2.1.20
   H2O + 6-O-alpha-D-glucopyranosyl-D-fructofuranose → D-fructose + D-glucose  (cytoplasm)
   Note: added after the Biolog update (PR #149); sabiork:11700;6-O-alpha-D-glucopyranosyl-D-fructofuranose_C Source

Genes: RHO1, FKS1, GSC2, FKS3, SKN1, KRE6, TPS1, TPS2, TSL1, TPS3, EXG2, BGL2, EXG1, DSE4, SPR1, GSY1, GLG2, GLG1, GSY2

Subsystem: Starch and sucrose metabolism